The Consensus Genome-Scale Metabolic Model of Yeast (hongzhonglu/digital_cell_course): Autophagy - other
Organism: Saccharomyces cerevisiae S288C
8 reactions and 2 genes.

reaction | equation | compartment | EC | gene rule | PMID
r_2852: phosphatidylinositol 3-kinase (1-16:0, 2-16:1), vacuolar membrane | 1-phosphatidyl-1D-myo-inositol (1-16:0, 2-16:1) + ATP => H+ + ADP + 1-phosphatidyl-1D-myo-inositol 3-phosphate (1-16:0, 2-16:1) | vacuolar membrane | 2.7.1.137, 2.7.11.1 | VPS15 and VPS34 | 22345606
r_2853: phosphatidylinositol 3-kinase (1-16:1, 2-16:1), vacuolar membrane | ATP + 1-phosphatidyl-1D-myo-inositol (1-16:1, 2-16:1) => H+ + ADP + 1-phosphatidyl-1D-myo-inositol 3-phosphate (1-16:1, 2-16:1) | vacuolar membrane | 2.7.1.137, 2.7.11.1 | VPS15 and VPS34 | 22345606
r_2854: phosphatidylinositol 3-kinase (1-18:0, 2-16:1), vacuolar membrane | ATP + 1-phosphatidyl-1D-myo-inositol (1-18:0, 2-16:1) => H+ + ADP + 1-phosphatidyl-1D-myo-inositol 3-phosphate (1-18:0, 2-16:1) | vacuolar membrane | 2.7.1.137, 2.7.11.1 | VPS15 and VPS34 | 22345606
r_2855: phosphatidylinositol 3-kinase (1-18:1, 2-16:1), vacuolar membrane | ATP + 1-phosphatidyl-1D-myo-inositol (1-18:1, 2-16:1) => H+ + ADP + 1-phosphatidyl-1D-myo-inositol 3-phosphate (1-18:1, 2-16:1) | vacuolar membrane | 2.7.1.137, 2.7.11.1 | VPS15 and VPS34 | 22345606
r_2856: phosphatidylinositol 3-kinase (1-16:0, 2-18:1), vacuolar membrane | ATP + 1-phosphatidyl-1D-myo-inositol (1-16:0, 2-18:1) => H+ + ADP + 1-phosphatidyl-1D-myo-inositol 3-phosphate (1-16:0, 2-18:1) | vacuolar membrane | 2.7.1.137, 2.7.11.1 | VPS15 and VPS34 | 22345606
r_2857: phosphatidylinositol 3-kinase (1-16:1, 2-18:1), vacuolar membrane | ATP + 1-phosphatidyl-1D-myo-inositol (1-16:1, 2-18:1) => H+ + ADP + 1-phosphatidyl-1D-myo-inositol 3-phosphate (1-16:1, 2-18:1) | vacuolar membrane | 2.7.1.137, 2.7.11.1 | VPS15 and VPS34 | 22345606
r_2858: phosphatidylinositol 3-kinase (1-18:0, 2-18:1), vacuolar membrane | ATP + 1-phosphatidyl-1D-myo-inositol (1-18:0, 2-18:1) => H+ + ADP + 1-phosphatidyl-1D-myo-inositol 3-phosphate (1-18:0, 2-18:1) | vacuolar membrane | 2.7.1.137, 2.7.11.1 | VPS15 and VPS34 | 22345606
r_2859: phosphatidylinositol 3-kinase (1-18:1, 2-18:1), vacuolar membrane | ATP + 1-phosphatidyl-1D-myo-inositol (1-18:1, 2-18:1) => H+ + ADP + 1-phosphatidyl-1D-myo-inositol 3-phosphate (1-18:1, 2-18:1) | vacuolar membrane | 2.7.1.137, 2.7.11.1 | VPS15 and VPS34 | 22345606